# Lysine degradation - Lactococcus lactis subsp. lactis KLDS 4.0325
KEGG pathway lld00310
Organism: Lactococcus lactis subsp. lactis KLDS 4.0325 (Prokaryotes > Bacteria > Bacilli > Lactococcus)
The steps and any description are KEGG's general ones. This genome's genes are matched to them by orthology.
Class: Metabolism > Amino acid metabolism

Reactions:
  Acetoacetyl-CoA => Acetyl-CoA. 2 Acetyl-CoA <=> CoA + Acetoacetyl-CoA (R00238, EC 2.3.1.9). Catalysed by acetyl-CoA C-acetyltransferase: P620_08565, P620_10085.
  Enzyme N6-(dihydrolipoyl)lysine => Enzyme N6-(lipoyl)lysine. Enzyme N6-(dihydrolipoyl)lysine + NAD+ <=> Enzyme N6-(lipoyl)lysine + NADH + H+ (R07618, EC 1.8.1.4). Catalysed by dihydrolipoyl dehydrogenase: lpdA (P620_00225).
